One subsystem of filtered-Reactions.tbl (DriesClose/Validation-PaRMMoSaHN), a genome-scale metabolic model of an organism or community that the file does not name: 4 reactions and 4 genes.

reaction | equation | compartment | EC | gene rule | PMID
N2-Acetyl-L-ornithine:2-oxoglutarate aminotransferase | 2-Oxoglutarate + N-Acetylornithine <=> L-Glutamate + 2-Acetamido-5-oxopentanoate | cytosol | 2.6.1.11, 2.6.1.69 | MAHDIM_04745 | -
Acetyl-CoA:L-glutamate N-acetyltransferase | L-Glutamate + Acetyl-CoA => H+ + CoA + N-Acetyl-L-glutamate | cytosol | 2.3.1.1 | MAHDIM_04740 | -
ATP:N-acetyl-L-glutamate 5-phosphotransferase | ATP + N-Acetyl-L-glutamate <=> ADP + n-acetylglutamyl-phosphate | cytosol | 2.7.2.8 | MAHDIM_04750 | -
N-acetyl-L-glutamate-5-semialdehyde:NADP+ 5-oxidoreductase (phosphrylating) | Phosphate + NADP + 2-Acetamido-5-oxopentanoate <=> H+ + NADPH + n-acetylglutamyl-phosphate | cytosol | 1.2.1.38 | MAHDIM_04735 | -

Subsystem: L-ornithine biosynthesis I